AGORA2 Faecalibacterium prausnitzii M21 2: Purine synthesis
Organism: Faecalibacterium prausnitzii M21 2
11 reactions and 9 genes.

- N6-(1,2-Dicarboxyethyl)-AMP ⇌ AMP + Fumarate in the cytosol. adenylsuccinate lyase (EC 4.3.2.2), encoded by 411485.10.peg.897.
- (S)-2-[5-Amino-1-(5-phospho-D-ribosyl)imidazole-4-carboxamido]succinate ⇌ 5-Amino-1-(5-Phospho-D-ribosyl)imidazole-4-carboxamide + Fumarate in the cytosol. adenylosuccinate lyase (EC 4.3.2.2), encoded by 411485.10.peg.897.
- 10-Formyltetrahydrofolate + 5-Amino-1-(5-Phospho-D-ribosyl)imidazole-4-carboxamide ⇌ 5-Formamido-1-(5-phospho-D-ribosyl)imidazole-4-carboxamide + 5,6,7,8-Tetrahydrofolate in the cytosol. Phosphoribosylaminoimidazolecarboxamide Formyltransferase (EC 2.1.2.3), encoded by 411485.1.900_12.peg.
- H2O + IMP ⇌ 5-Formamido-1-(5-phospho-D-ribosyl)imidazole-4-carboxamide in the cytosol. IMP Cyclohydrolase (EC 2.1.2.3, 3.5.4.10), encoded by 411485.1.900_12.peg.
- L-glutamine + H2O + 5-Phospho-alpha-D-ribose 1-diphosphate → L-glutamate + Diphosphate + 5-Phospho-beta-D-ribosylamine in the cytosol. Glutamine Phosphoribosyldiphosphate Amidotransferase (EC 2.4.2.14), encoded by 411485.1.904.peg.
- ATP + Glycine + 5-Phospho-beta-D-ribosylamine → ADP + N1-(5-Phospho-D-ribosyl)glycinamide + H+ + phosphate in the cytosol. phosphoribosylglycinamide synthetase (EC 6.3.4.13), encoded by 411485.1.899.peg.
- 10-Formyltetrahydrofolate + N1-(5-Phospho-D-ribosyl)glycinamide → N2-Formyl-N1-(5-phospho-D-ribosyl)glycinamide + H+ + 5,6,7,8-Tetrahydrofolate in the cytosol. phosphoribosylglycinamide formyltransferase, irreversible (EC 2.1.2.2), encoded by 411485.1.902_3.peg.
- ATP + N2-Formyl-N1-(5-phospho-D-ribosyl)glycinamide + L-glutamine + H2O → ADP + 2-(Formamido)-N1-(5-phospho-D-ribosyl)acetamidine + L-glutamate + H+ + phosphate in the cytosol. Phosphoribosylformylglycinamidine Synthase (EC 6.3.5.3), encoded by 411485.1.898_5_6.peg or 411485.1.898_5_6.peg.
- ATP + 2-(Formamido)-N1-(5-phospho-D-ribosyl)acetamidine → ADP + 5-amino-1-(5-phospho-D-ribosyl)imidazole + 2 H+ + phosphate in the cytosol. phosphoribosylaminoimidazole synthase (EC 6.3.3.1), encoded by 411485.1.903_8.peg.
- 5-amino-1-(5-phospho-D-ribosyl)imidazole + ATP + Bicarbonate → 5-amino-1-(5-phospho-D-ribosyl)imidazole-4-carboxylate + ADP + H+ + phosphate in the cytosol. Phosphoribosylaminoimidazole carboxylase (EC 4.1.1.21), encoded by 411485.1.905_22.peg.
- 5-amino-1-(5-phospho-D-ribosyl)imidazole-4-carboxylate + L-aspartate + ATP → (S)-2-[5-Amino-1-(5-phospho-D-ribosyl)imidazole-4-carboxamido]succinate + ADP + H+ + phosphate in the cytosol. phosphoribosylaminoimidazolesuccinocarboxamide synthase (EC 6.3.2.6), encoded by 411485.1.361_10.peg.